luteolin triglucuronide degradation in an organism or community that the file does not name
Subsystem of iHsaEC21 (MSBIDynamics/HMPV-Host-VBOF), a genome-scale metabolic model of an organism or community that the file does not name. It holds 3 reactions and 9 genes.
The model file names no subsystems; reactions are grouped by the subsystem or pathway that their identifiers have in BiGG, VMH, KEGG or MetaCyc, so a group may be only a fragment of its pathway.

reaction | equation | compartment | EC | gene rule | PMID
RXN_45_15289: RXN-15289 | luteolin 7-O-[beta-D-glucosyluronate-(1,2)-beta-D-glucosiduronate]-4'-O-beta-D-glucosiduronate + H2O <=> beta-D-glucuronate + luteolin 7-O-beta-D-diglucuronide | CCO-CYTOSOL | 3.2.1.31 | HS17083 or HS17067 or HS16630 or HS16190 or HS15769 or HS15240 or HS14721 or GUSB [HS10035] | -
RXN_45_15291: RXN-15291 | luteolin 7-O-beta-D-glucuronide + H2O <=> beta-D-glucuronate + luteolin + H+ | CCO-CYTOSOL | 3.2.1.31 | HS17083 or HS17067 or HS16630 or HS16190 or HS15769 or HS15240 or HS14721 or GUSB [HS10035] | -
RXN_45_15288: RXN-15288 | hydrogen peroxide + 2 luteolin 7-O-beta-D-diglucuronide <=> 2 H2O + 2 a radical of luteolin-7-O-diglucuronide | CCO-CYTOSOL | 1.11.1.7 | LPO [HS09558] | -